Lactobacillus delbrueckii subsp. indicus strain JCM 15610 (Tjmoutinho/Lactobacillus): Primary bile acid biosynthesis
Organism: Lactobacillus delbrueckii subsp. indicus
6 reactions and 3 genes.
The model file names no subsystems; reactions are grouped by the subsystem or pathway that their identifiers have in BiGG, VMH, KEGG or MetaCyc, so a group may be only a fragment of its pathway.

1. chenodeoxycholoyltaurine amidohydrolase (rxn02796_c), EC 3.5.1.24, 3.5.1.74
   H2O + Taurochenodeoxycholate <=> Taurine + Chenodiol  (cytosol)
   Genes: 249265_._4_._peg_._217 or 249265_._4_._peg_._419

2. Taurocholate amidohydrolase (rxn02015_c), EC 3.5.1.24
   H2O + Taurocholate <=> Taurine + Cholate  (cytosol)
   Genes: 249265_._4_._peg_._217 or 249265_._4_._peg_._419

3. Glycocholate amidohydrolase (rxn04068_c), EC 3.5.1.24
   H2O + Glycocholate <=> Glycine + Cholate  (cytosol)
   Genes: 249265_._4_._peg_._217 or 249265_._4_._peg_._419

4. Glycochenodeoxycholate amidohydrolase (rxn02795_c), EC 3.5.1.24
   H2O + Glycochenodeoxycholate <=> Glycine + Chenodiol  (cytosol)
   Genes: 249265_._4_._peg_._217 or 249265_._4_._peg_._419

5. 3alpha,7alpha,12alpha-trihydroxy-5beta-cholanoyl-CoA:propanoyl-CoA C-acyltransferase (rxn02639_c), EC 2.3.1.176
   Propionyl-CoA + Choloyl-CoA <=> CoA + 3alpha,7alpha,12alpha-Trihydroxy-5beta-24-oxocholestanoyl-CoA  (cytosol)
   Genes: 249265_._4_._peg_._1129

6. Propanoyl-CoA:acetyl-CoA C-acyltransferase (rxn14138_c), EC 2.3.1.176
   Propionyl-CoA + Chenodeoxycholoyl-CoA <=> CoA + 3alpha,7alpha-Dihydroxy-5beta-24-oxocholestanoyl-CoA  (cytosol)
   Genes: 249265_._4_._peg_._1129

Genes: 249265_._4_._peg_._217, 249265_._4_._peg_._419, 249265_._4_._peg_._1129